Amino Acid Metabolism in an organism or community that the file does not name
Subsystem of SRR9274611.asm1 (Gibbons-Lab/2021_microbiome_course_data), a genome-scale metabolic model of an organism or community that the file does not name. It holds 31 reactions and 21 genes.
The model file names no subsystems; reactions are grouped by the subsystem or pathway that their identifiers have in BiGG, VMH, KEGG or MetaCyc, so a group may be only a fragment of its pathway.

reaction | equation | compartment | EC | gene rule | PMID
2ACLMM: 2-Acetolactate methylmutase | (S)-2-Acetolactate → 2-Oxo-3-hydroxyisovalerate | cytosol | - | k141_60_63 | -
KARA4: (R)-2,3-Dihydroxy-3-methylbutanoate:NADP+ oxidoreductase | (R)-2,3-Dihydroxy-3-methylbutanoate + NADP+ ⇌ 2-Oxo-3-hydroxyisovalerate + H+ + NADPH | cytosol | - | k141_60_63 | -
2MBALDH: 2 methylbutanal dehydrogenase acid forming | 2 methylbutyraldehyde + H2O + NAD+ ⇌ 2 methyl butanoic acid + 2 H+ + NADH | cytosol | - | - | -
2MBAt6: 2 methylbutanoic acid transport H symport | 2 methyl butanoic acid [cytosol] + H+ [cytosol] ⇌ 2 methyl butanoic acid [extracellular space] + H+ [extracellular space] | several | - | - | -
ACLS_b: Acetolactate synthase | (S)-2-Acetolactate + Thiamine diphosphate ⇌ Hydroxy ethyl Thiamin diphosphate + Pyruvate | cytosol | 2.2.1.6 | k141_60_60 | -
ACSERHS: O3-Acetyl-L-serine acetate-lyase (adding hydrogen sulfide) | O-Acetyl-L-serine + Reduced thioredoxin + Thiosulfate → Acetate + L-Cysteine + Sulfite + Oxidized thioredoxin + H+ | cytosol | - | k141_90_29 | -
ASPTA4: Aspartate transaminase | 2-Oxoglutarate + L-Cysteine → L-Glutamate + Mercaptopyruvate | cytosol | - | k141_38_11 | -
ALAD_L: L-alanine dehydrogenase | L-Alanine + H2O + NAD+ → H+ + NADH + Ammonium + Pyruvate | cytosol | 1.4.1.1 | k141_66_27 | -
ASAD_1: Aspartate-semialdehyde dehydrogenase | 4-Phospho-L-aspartate + NADPH + H+ ⇌ L-Aspartate 4-semialdehyde + NADP+ + Phosphate | cytosol | - | k141_18_66 | -
CSPMDDH: Carboxyspermidine dehydrogenase | L-Aspartate 4-semialdehyde + H+ + NADPH + Putrescine → Carboxyspermidine + H2O + NADP+ | cytosol | 1.5.1.43 | k141_64_51 | -
CSPMDDC: Carboxynorspermidine decarboxylase | Carboxyspermidine + H+ → CO2 + Spermidine | cytosol | 4.1.1.96 | k141_257_150 | -
CBPS_1: Carbamoyl-phosphate synthase (glutamine-hydrolysing) | 2 ATP + L-Glutamine + H2O + Bicarbonate → 2 ADP + Carbamoyl phosphate + L-Glutamate + 2 H+ + Phosphate | cytosol | - | k141_285_44 and k141_285_45 | -
DDPA_1: 3-deoxy-D-arabino-heptulosonate 7-phosphate synthetase | D-Erythrose 4-phosphate + H2O + Phosphoenolpyruvate → 2-Dehydro-3-deoxy-D-arabino-heptonate 7-phosphate + Phosphate | cytosol | - | k141_54_18 | -
HCITS: Homocitrate synthase | Acetyl-CoA + 2-Oxoglutarate + H2O + 2 H+ → CoA + 2 Hydroxybutane 1 2 4 tricarboxylate C7H7O7 | cytosol | - | k141_260_3 or k141_260_6 | -
IPMD_1: 3-isopropylmalate dehydrogenase | 3-Carboxy-2-hydroxy-4-methylpentanoate + NAD+ → (2S)-2-isopropyl-3-oxosuccinate + H+ + NADH | cytosol | - | k141_260_7 | -
IPMD2: (2S)-2-isopropyl-3-oxosuccinate decarboxylation (spontaneous) | (2S)-2-isopropyl-3-oxosuccinate + H+ → 4-Methyl-2-oxopentanoate + CO2 | cytosol | - | - | -
LASP2OA: L-Aspartate 2-oxoglutarate aminotransferase | L-Arogenate + Oxaloacetate ⇌ L-Aspartate + Prephenate + H+ | cytosol | - | k141_285_54 | -
ARGSS2: Argininosuccinate synthase, reversible | L-Aspartate + ATP + L-Citrulline → AMP + N(omega)-(L-Arginino)succinate + Diphosphate + H+ | cytosol | - | k141_133_37 | -
LDAPAT: LL-diaminopimelate aminotransferase | LL-2,6-Diaminoheptanedioate + 2-Oxoglutarate → L-Glutamate + H2O + H+ + 2,3,4,5-Tetrahydrodipicolinate | cytosol | 2.6.1.83 | k141_285_54 | -
LHISO: L-Histidinol NAD oxidoreductase | L-Histidinol + NAD+ → H+ + L-Histidinal + NADH | cytosol | - | k141_25_179 | -
LHIST: L-Histidinal NAD oxidoreductase | H2O + L-Histidinal + NAD+ → 2 H+ + L-Histidine + NADH | cytosol | - | k141_25_179 | -
PRATPP_1: Phosphoribosyl-ATP pyrophosphatase | H2O + 1-(5-Phosphoribosyl)-ATP → Diphosphate + 1-(5-Phosphoribosyl)-AMP + H+ | cytosol | - | k141_276_165 | -
PTAILE: 2 oxobutanoyl coa phosphotransacetylation | 2-Methylbutanoyl-CoA + Phosphate → 2 methylbutanoyl p + CoA | cytosol | - | k141_133_110 | -
ACKILE: 2 methylbutanoyl p acyl kinase | 2 methylbutanoyl p + ADP → 2 methyl butanoic acid + ATP | cytosol | - | k141_133_109 | -
PTALEU: Isovaleryl coa phosphotransacetylation | Isovaleryl-CoA + Phosphate → CoA + Isovaleryl phosphate | cytosol | - | k141_133_110 | -
ACKLEU: Isovaleryl p acyl kinase | ADP + Isovaleryl phosphate → 3 methylbutanoic acid + ATP | cytosol | - | k141_133_109 | -
PTAVAL: Isobutyryl phosphotransacetylase | Isobutyryl-CoA + Phosphate → CoA + Isobutyryl phosphate | cytosol | - | k141_133_110 | -
ACKVAL: Isobutyryl p acyl kinase | ADP + Isobutyryl phosphate → 2 methylpropanoic acid + ATP | cytosol | - | k141_133_109 | -
2MPAt6: 2 methylpropanoic acid transport H symport | 2 methylpropanoic acid [cytosol] + H+ [cytosol] ⇌ 2 methylpropanoic acid [extracellular space] + H+ [extracellular space] | several | - | - | -
SHKK_1: Shikimate kinase | ATP + Shikimate → ADP + Shikimate 5-phosphate + H+ | cytosol | - | k141_18_313 | -
STPT1: Phosphoserine:homoserine phosphotransferase | L-Homoserine + O-Phospho-L-serine → O-Phospho-L-homoserine + L-Serine | cytosol | - | - | -